Exchange and demand reactions in an organism or community that the file does not name
Subsystem of SRR9205748.asm1 (Gibbons-Lab/2021_microbiome_course_data), a genome-scale metabolic model of an organism or community that the file does not name. It holds 271 reactions.

Boundary reactions, cytosol, leaves the system: P-Cresol; 4-Hydroxy-benzyl alcohol; Aminoacetaldehyde; S-Adenosyl-4-methylthio-2-oxobutanoate; Lipoate (protein bound); Siroheme.

Boundary reactions, extracellular space, both ways: (S)-Propane-1,2-diol; 1,4-alpha-D-glucan; 1,5-Diaminopentane; 2,5-diketo-D-gluconate; 2-Aminoethylphosphonate; 2-Dehydro-D-gluconate; N 2 methyl 3 5 dinitrophenyl 4 methyl 3 5 dinitroaniline; 2 methyl butanoic acid; 2 methylpropanoic acid; 2-Phosphoglycolate; N N bis 3 5 dinitrotolyl amine; 3 AMP; 3 CMP; 3-Methylbutanoic acid; 3 methylbutanoic acid; 4-Aminobutanoate; 4-Amino-5-hydroxymethyl-2-methylpyrimidine; 4-Hydroxyphenylacetate; Trans 4 Hydroxy L proline; 4 Oxopentanoate; 5'-deoxyribose; 5-Methylthio-D-ribose; L-alanine-D-glutamate-meso-2,6-diaminoheptanedioate; L-alanine-D-glutamate; L-alanine-L-glutamate; Alpha L Arabinan; L-Cysteate; 3 hydroxyheptanoic acid; 3 Hydroxy 10 phenyldecanoic acid; 3 Hydroxy 7 phenylheptanoic acid; 3 Hydroxy 6 phenylhexanoic acid; 3 Hydroxy 9 phenylnonanoic acid; 3 Hydroxy 8 phenyloctanoic acid; 3 Hydroxy 5 phenylpentanoic acic; 3 Hydroxypentanoic acid; 4-aminobenzoate-glutamate; L Arabinitol; Acetaldehyde; N-Acetyl-D-glucosamine; R Acetoin; Acetamide; Adenine; Ala L asp L; Ala L glu L; Ala-L-Thr-L; D-Alanine; L-Alanine; Ala-Gln; Ala-His; Ala-Leu; L-alanylglycine; Alginate 5 units of D mannuronate completelly acetylated; L-Arabinose; Alpha-L-Arabinan (3 subunits); L-Arginine; L-Asparagine; L-Aspartate; Biotin; Butyrate (n-C4:0); Benzoate; Calcium; L-Carnosine; Cellobiose; Cys Gly; Choline; Choline sulfate; Citrate; Chloride; Carboxymycobactin T (R=8 carbon, final carbon is carboxyl group); CO2; Carbon monoxide; Coenzyme A; Co2+; L-Carnitine; Copper; Hydrogen cyanide; L-Cysteine; 2,3-dihydroxybenzoate; DAMP; Decanoate (n-C10:0); DCMP; DGMP; DIMP C10H12N4O7P; Deoxyribose; DTMP; DUMP; 1-deoxy-D-xylulose; Enterochelin; Formaldehyde; Fe2+; Iron (Fe3+); Fe(III)dicitrate; 2-3-dihydroxybenzoylserine trimer-Fe-III; Ferrypyoverdine P putida KT2440 specific; Fe-enterobactin; Folate; D-Fructose; L-Fucose; Fumarate; Sn-Glycero-3-phosphocholine; Glycerophosphoglycerol; Glycerophosphoserine; Beta D-Galactose; D-Galactose; D-Galactarate; D-Galactonate; D Galactarate; Galactitol; D-Galacturonate; Glycolaldehyde; D-Glucose; D Gluconate; D-Gluconate; D-Glucuronate; L-Glutamine; L-Glutamate; Beta-1,3/1,4-glucan (Barley, n=4, Glc beta1->3,4 Glc); Beta-1,3/1,4-glucan (Barley, n=6, Glc beta1->3,4 Glc); Glutarate; Gly asn L; Gly asp L; Gly-Cys; Glycine; Gly-Gln; Gly glu L; Gly-Leu; Gly-Met; Gly-Phe; Gly pro L C7H12N2O3; Gly-Tyr; D-Glyceraldehyde; Glycine betaine; Glycerol 3-phosphate; Glycerol; Glycolate; Glycine-glycine-glutamine tripeptide; Oxidized glutathione; Reduced glutathione; Guanine; Hydrogen; Hydrogen peroxide; H2O; Hydrogen sulfide; H+; Hydroxylamine; Bicarbonate; L-Histidine; Heptanoate; Hexanoate (n-C6:0); Isobutanol.

Boundary reactions, extracellular space, both ways: L-Isoleucine; Indole; Myo-Inositol; Iron bound extracellular staphyloferrin A; Iron bound extracellular staphyloferrin B; Potassium; D-Lactate; L-Lactate; Lactose; L-Leucine; Lipoate; Laminaribiose; L-Lysine; Lysine-glutamine-glycine tripeptide; L-Lyxose; M-Xylene; D-Malate; L-Malate; Maltose; Maltohexaose; D-Mannose; Mannotetraose; Methanol; Met L ala L C8H16N2O3S; D-Methionine; L-Methionine; 1-O-methyl-Beta-D-glucuronate; L methionine R oxide; L Methionine S oxide; Magnesium; Manganese; Molybdate; Methanesulfonate; Nitrogen; Ammonium; Nitrite; Nitrate; Nitric oxide; O2; Octadecenoate (n-C18:1); Octanoate (n-C8:0); Ornithine; Oxalate; P-methyltoluene; Phenylacetaldehyde; Phenylethyl alcohol; Phenethylamine; L-Phenylalanine; 10 Phenyldecanoic acid; 7 Phenylheptanoic acid; 6 Phenylhexanoic acid; Protoheme; 9 Phenylnonanoic acid; 8 Phenyloctanoic acid; 5 phenylvaleric acid; Phosphate; Pimelate; Propanoyl phosphate; Diphosphate; L-Proline; L-Prolinylglycine; Pentanoate; Putrescine; Pyoverdine P putida specific; Raffinose; D-Ribose; Riboflavin C17H20N4O6; L-Rhamnose; Sulfur; Salicylate; Salmochelin-S4; Salmochelin-S4-Fe-III; D-Sorbitol; Selenate; D-Serine; L-Serine; Serine-glutamine-glycine tripeptide; Siroheme; Shikimate; Selenite; Sulfite; Sulfate; Spermidine; Staphyloferrin A; Staphyloferrin B; Succinate; Sucrose; D-tartrate; Taurine; Thiocyanate; Tetrathionate; Thiamin; L-Threonine; Thymine; 2 4 6 Trinitrotoluene; Toluene; Trehalose; L-Tryptophan; Thiosulfate; L-Tyrosine; Undecaprenyl diphosphate; Undecaprenyl phosphate; UDP-D-glucuronate; Uracil; Urate; Urea; L-Valine; Xanthine; Xanthosine 5'-phosphate; Xylotriose; D-Xylose; Xylan (4 backbone units, 1 glcur side chain); Xylan (8 backbone units, 2 glcur side chain); Xylobiose; Zinc.